Nucleotide Metabolism in Limosilactobacillus reuteri
Subsystem of Lreu_TMW1_112 (Lactobacillus_reuteri_MM41A_GEM), a genome-scale metabolic model of Limosilactobacillus reuteri. It holds 3 reactions and 5 genes.
The model file names no subsystems; reactions are grouped by the subsystem or pathway that their identifiers have in BiGG, VMH, KEGG or MetaCyc, so a group may be only a fragment of its pathway.

1. Adenylate kinase (Inorganic triphosphate) (ADK2), EC 2.7.4.3
   AMP + Inorganic triphosphate <=> ADP + Diphosphate  (cytosol)
   Genes: HF82_RS07205
   MetaNetX MNXR95451

2. CTP synthase  NH3 (CTPS1), EC 6.3.4.2
   ATP + Ammonium + UTP => ADP + CTP + 2 H+ + Phosphate  (cytosol)
   Genes: HF82_RS00730 or HF82_RS09470
   Rhea 16597, 16598; KEGG R00571; MetaNetX MNXR96944

3. Dihydoorotic acid dehydrogenase NAD (DHORD6)
   (S)-Dihydroorotate + NAD+ => H+ + NADH + Orotate  (cytosol)
   Genes: LLMG_RS05610_missing and HF82_RS00235 Closed in the default model.